Cardiolipin Biosynthesis CL(10:0/11:0/20:0/25:0) (SMP0176110, PW177802)

Organism: Homo sapiens
Category: Metabolic

Description:
Cardiolipin (CL) is an important component of the inner mitochondrial membrane where it constitutes about 20% of the total lipid composition. It is essential for the optimal function of numerous enzymes that are involved in mitochondrial energy metabolism (Wikipedia). Cardiolipin biosynthesis occurs mainly in the mitochondria, but there also exists an alternative synthesis route for CDP-diacylglycerol that takes place in the endoplasmic reticulum. This second route may supplement this pathway. All membrane-localized enzymes are coloured dark green in the image. First, dihydroxyacetone phosphate (or glycerone phosphate) from glycolysis is used by the cytosolic enzyme glycerol-3-phosphate dehydrogenase [NAD(+)] to synthesize sn-glycerol 3-phosphate. Second, the mitochondrial outer membrane enzyme glycerol-3-phosphate acyltransferase esterifies an acyl-group to the sn-1 position of sn-glycerol 3-phosphate to form 1-acyl-sn-glycerol 3-phosphate (lysophosphatidic acid or LPA). Third, the enzyme 1-acyl-sn-glycerol-3-phosphate acyltransferase converts LPA into phosphatidic acid (PA or 1,2-diacyl-sn-glycerol 3-phosphate) by esterifying an acyl-group to the sn-2 position of the glycerol backbone. PA is then transferred to the inner mitochondrial membrane to continue cardiolipin synthesis. Fourth, magnesium-dependent phosphatidate cytidylyltransferase catalyzes the conversion of PA into CDP-diacylglycerol. Fifth, CDP-diacylglycerol--glycerol-3-phosphate 3-phosphatidyltransferase synthesizes phosphatidylglycerophosphate (PGP). Sixth, phosphatidylglycerophosphatase and protein-tyrosine phosphatase dephosphorylates PGP to form phosphatidylglycerol (PG). Last, cardiolipin synthase catalyzes the synthesis of cardiolipin by transferring a phosphatidyl group from a second CDP-diacylglycerol to PG. It requires a divalent metal cation cofactor.

Reactions among these elements:
1. Dihydroxyacetone phosphate + NADH => Glycerol 3-phosphate + NAD; catalyst: Glycerol-3-phosphate dehydrogenase [NAD(+)], cytoplasmic (GPD1)
2. Decanoyl-CoA + Glycerol 3-phosphate => Coenzyme A + LysoPA(10:0/0:0); catalyst: Glycerol-3-phosphate acyltransferase (GPAM), glycerol-3-phosphate acyltransferase

Proteins:
Glycerol-3-phosphate dehydrogenase [NAD(+)], cytoplasmic (GPD1, P21695); 1-Acyl-sn-glycerol-3-phosphate acyltransferase epsilon (AGPAT5, Q9NUQ2); Phosphatidate cytidylyltransferase 2 (CDS2, O95674); CDP-diacylglycerol--glycerol-3-phosphate 3-phosphatidyltransferase, mitochondrial (PGS1, Q32NB8); Phosphatidylglycerophosphatase and protein-tyrosine phosphatase 1 (PTPMT1, Q8WUK0); Cardiolipin synthase (CRLS1, Q9UJA2); Glycerol-3-phosphate acyltransferase

Genes in the diagram:
GPAM

Metabolites:
CDP-DG(20:0/25:0); Coenzyme A; Cytidine monophosphate; Cytidine triphosphate; Decanoyl-CoA; Dihydroxyacetone phosphate; Glycerol 3-phosphate; Hydrogen Ion; LysoPA(10:0/0:0); NAD; NADH; PG(16:0/16:0); Phosphate; Pyrophosphate; Undecanoyl-CoA; Water

References:
PMID 16678169, PMID 21173190, PMID 22409430, PMID 18238778, PMID 24549054, PMID 7772607, PMID 14702039, PMID 17974005